Valine, leucine and isoleucine degradation in Waddlia chondrophila (strain ATCC VR-1470 / WSU 86-1044)
Subsystem of Path2Models BMID000000141945, a genome-scale metabolic model of Waddlia chondrophila (strain ATCC VR-1470 / WSU 86-1044). It holds 26 reactions and 18 genes.
The model assigns no subsystems; reactions are grouped by the KEGG pathway of their KEGG reaction, so a group may be only a fragment of its pathway. Arrows are two-way because the pipeline did not curate directions.

1. acetyl-CoA:acetoacetyl-CoA C-acetyltransferase (thioester-hydrolysing, carboxymethyl-forming) (MNXR2982_i), EC 2.3.3.10, 4.1.3.5
   H(+) + CoA + (3S)-3-hydroxy-3-methylglutaryl-CoA(5-) <-> acetoacetyl-CoA(4-) + H2O + acetyl-CoA(4-)  (intracellular)
   Genes: wcw_1115
   KEGG R01978

2. Acetyl-CoA:acetyl-CoA C-acetyltransferase (MNXR341_i), EC 2.3.1.16, 2.3.1.9
   CoA + acetoacetyl-CoA(4-) <-> 2 acetyl-CoA(4-)  (intracellular)
   Genes: wcw_1471
   KEGG R00238

3. acetyl-CoA:propanoyl-CoA 2-C-acetyltransferase (MNXR342_i), EC 2.3.1.16, 2.3.1.9
   CoA + 2-methylacetoacetyl-CoA(4-) <-> acetyl-CoA(4-) + propionyl-CoA(4-)  (intracellular)
   Genes: wcw_1275
   KEGG R00927

4. (S)-Methylmalonate semialdehyde:NAD+ oxidoreductase (CoA-propanoylating) (MNXR3609_i), EC 1.2.1.27
   CoA + NAD(+) + (S)-methylmalonate semialdehyde <-> NADH(2-) + CO(2) + propionyl-CoA(4-)  (intracellular)
   Genes: wcw_1923
   KEGG R00935

5. R07603 (MNXR60447_i), EC 1.2.4.4
   2 H(+) + (S)-3-methyl-2-oxovalerate + Thiamine diphosphate <-> CO(2) + 2-Methyl-1-hydroxybutyl-TPP  (intracellular)
   Genes: wcw_0464 or wcw_0465 or wcw_0100 or wcw_0466 or wcw_0999
   KEGG R07603

6. R07604 (MNXR60448_i), EC 1.2.4.4
   H(+) + [Dihydrolipoyllysine-residue (2-methylpropanoyl)transferase] S-(2-methylbutanoyl)dihydrolipoyllysine + Thiamine diphosphate <-> 2-Methyl-1-hydroxybutyl-TPP + Enzyme N6-(lipoyl)lysine  (intracellular)
   Genes: wcw_0464 or wcw_0465 or wcw_0100 or wcw_0466 or wcw_0999
   KEGG R07604

7. enzyme N6-(dihydrolipoyl)lysine:NAD+ oxidoreductase (MNXR60456_i), EC 1.8.1.4
   H(+) + NADH(2-) + Enzyme N6-(lipoyl)lysine <-> dihydrolipoylprotein + NAD(+)  (intracellular)
   Genes: wcw_0100 or wcw_0999 or wcw_0997 or wcw_0998 or wcw_0464 or wcw_0465 or wcw_0466 or wcw_1201 or wcw_1202 or wcw_1203
   KEGG R07618

8. (S)-2-methylbutanoyl-CoA:enzyme N6-(dihydrolipoyl)lysine S-(2-methylbutanoyl)transferase (MNXR59455_i), EC 2.3.1.168
   dihydrolipoylprotein + 2-methylbutanoyl-CoA <-> CoA + [Dihydrolipoyllysine-residue (2-methylpropanoyl)transferase] S-(2-methylbutanoyl)dihydrolipoyllysine  (intracellular)
   Genes: wcw_0466 or wcw_0100 or wcw_0464 or wcw_0465 or wcw_0999
   KEGG R03174

9. 2-methylpropanoyl-CoA:enzyme N6-(dihydrolipoyl)lysine S-(2-methylpropanoyl)transferase (MNXR15106_i), EC 2.3.1.168
   dihydrolipoylprotein + isobutyryl-CoA <-> CoA + [Dihydrolipoyllysine-residue (2-methylpropanoyl)transferase] S-(2-methylpropanoyl)dihydrolipoyllysine  (intracellular)
   Genes: wcw_0466
   KEGG R02662

10. R07600 (MNXR60444_i), EC 1.2.4.4
   H(+) + [Dihydrolipoyllysine-residue (2-methylpropanoyl)transferase] S-(2-methylpropanoyl)dihydrolipoyllysine + Thiamine diphosphate <-> 2-Methyl-1-hydroxypropyl-TPP + Enzyme N6-(lipoyl)lysine  (intracellular)
   Genes: wcw_0464 or wcw_0465
   KEGG R07600

11. R07599 (MNXR60443_i), EC 1.2.4.4
   2 H(+) + 3-methyl-2-oxobutanoate + Thiamine diphosphate <-> CO(2) + 2-Methyl-1-hydroxypropyl-TPP  (intracellular)
   Genes: wcw_0464 or wcw_0465
   KEGG R07599

12. R07601 (MNXR60445_i), EC 1.2.4.4
   2 H(+) + 4-methyl-2-oxopentanoate + Thiamine diphosphate <-> CO(2) + 3-Methyl-1-hydroxybutyl-TPP  (intracellular)
   Genes: wcw_0464 or wcw_0465
   KEGG R07601

13. R07602 (MNXR60446_i), EC 1.2.4.4
   H(+) + [Dihydrolipoyllysine-residue (2-methylpropanoyl)transferase] S-(3-methylbutanoyl)dihydrolipoyllysine + Thiamine diphosphate <-> 3-Methyl-1-hydroxybutyl-TPP + Enzyme N6-(lipoyl)lysine  (intracellular)
   Genes: wcw_0464 or wcw_0465
   KEGG R07602

14. 3-methylbutanoyl-CoA:enzyme N6-(dihydrolipoyl)lysine S-(3-methylbutanoyl)transferase (MNXR15557_i), EC 2.3.1.168
   dihydrolipoylprotein + isovaleryl-CoA <-> CoA + [Dihydrolipoyllysine-residue (2-methylpropanoyl)transferase] S-(3-methylbutanoyl)dihydrolipoyllysine  (intracellular)
   Genes: wcw_0466
   KEGG R04097

15. (3R)-beta-leucine:NAD+ oxidoreductase(deaminating) (MNXR15507_i), EC 1.4.1.9
   H2O + (3R)-beta-leucine zwitterion + NAD(+) <-> H(+) + NADH(2-) + NH4(+) + 3-oxo-4-methylpentanoate  (intracellular)
   Genes: wcw_1707
   KEGG R03960

16. L-leucine:NAD+ oxidoreductase (deaminating) (MNXR5732_i), EC 1.4.1.9
   H(+) + NADH(2-) + NH4(+) + 4-methyl-2-oxopentanoate <-> L-leucine zwitterion + H2O + NAD(+)  (intracellular)
   Genes: wcw_1707 or MetaCyc_GHGA_1707_MONOMER
   KEGG R01088

17. L-Leucine:2-oxoglutarate aminotransferase (MNXR31792_i), EC 2.6.1.42, 2.6.1.6, 2.6.1.67
   4-methyl-2-oxopentanoate + L-glutamate <-> L-leucine zwitterion + 2-oxoglutarate  (intracellular)
   Genes: wcw_1707
   KEGG R01090

18. L-Valine:2-oxoglutarate aminotransferase (MNXR32586_i), EC 2.6.1.42, 2.6.1.6
   3-methyl-2-oxobutanoate + L-glutamate <-> L-valine zwitterion + 2-oxoglutarate  (intracellular)
   Genes: wcw_1707
   KEGG R01214

19. L-Isoleucine:2-oxoglutarate aminotransferase (MNXR31743_i), EC 2.6.1.42, 2.6.1.67
   2-oxoglutarate + L-isoleucine zwitterion <-> (S)-3-methyl-2-oxovalerate + L-glutamate  (intracellular)
   Genes: wcw_1707
   KEGG R02199

20. L-Valine:NAD+ oxidoreductase(deaminating) (MNXR14818_i), EC 1.4.1.23, 1.4.1.9
   H(+) + NADH(2-) + NH4(+) + 3-methyl-2-oxobutanoate <-> L-valine zwitterion + H2O + NAD(+)  (intracellular)
   Genes: wcw_1707
   KEGG R01434

21. 3-Hydroxy-2-methylpropanoate:NAD+ oxidoreductase (MNXR2960_i), EC 1.1.1.31, 1.1.1.35
   3-hydroxy-2-isobutyrate + NAD(+) <-> H(+) + NADH(2-) + (S)-methylmalonate semialdehyde  (intracellular)
   Genes: wcw_1274
   KEGG R05066

22. (2S,3S)-3-hydroxy-2-methylbutanoyl-CoA:NAD+ oxidoreductase (MNXR2909_i), EC 1.1.1.178, 1.1.1.35
   H(+) + NADH(2-) + 2-methylacetoacetyl-CoA(4-) <-> (2S,3S)-3-hydroxy-2-methylbutanoyl-CoA(4-) + NAD(+)  (intracellular)
   Genes: wcw_1274
   KEGG R04203

23. (2S,3S)-3-Hydroxy-2-methylbutanoyl-CoA hydro-liase (MNXR1873_i), EC 4.2.1.17
   H2O + 2-methylbut-2-enoyl-CoA <-> (2S,3S)-3-hydroxy-2-methylbutanoyl-CoA(4-)  (intracellular)
   Genes: wcw_1274
   KEGG R04204

24. 3-Hydroxyisopentyl-CoA hydro-lyase (MNXR5605_i), EC 4.2.1.17
   H2O + 3-methylbut-2-enoyl-CoA <-> 3-hydroxyisovaleryl-CoA  (intracellular)
   Genes: wcw_1274
   KEGG R04137

25. (R)-Methylmalonyl-CoA CoA-carbonylmutase (MNXR3604_i), EC 5.4.99.2
   succinyl-CoA(5-) <-> (R)-methylmalonyl-CoA(5-)  (intracellular)
   Genes: wcw_0462
   KEGG R00833

26. (S)-3-Hydroxyisobutyryl-CoA hydro-lyase (MNXR32870_i), EC 4.2.1.17
   H2O + methacrylyl-CoA <-> (S)-3-hydroxyisobutyryl-CoA  (intracellular)
   Genes: wcw_1274
   KEGG R04224